Alternate Carbon and Nitrogen source, Amines and Polyamines Metabolism in Pseudomonas putida KT2440
Subsystem of iJN1462 (nk17111025-hub/ATCC23270-GEM), a genome-scale metabolic model of Pseudomonas putida KT2440. It holds 28 reactions and 41 genes.
The model file names no subsystems; reactions are grouped by the subsystem or pathway that their identifiers have in BiGG, VMH, KEGG or MetaCyc, so a group may be only a fragment of its pathway.

reaction | equation | compartment | EC | gene rule | PMID
betaine aldehyde dehydrogenase | Betaine_aldehyde + H2O + NADP+ => Glycine_betaine + 2 H + Nicotinamide adenine dinucleotide phosphate reduced | cytosol | 1.2.1.8 | betB | -
Glycine betaine demethylase | Glycine_betaine + H2O + O2 => N N Dimethylglycine + Formaldehyde + Hydrogen_peroxide | cytosol | - | dgcA and dgcB | -
dimethylglycine dehydrogenase | N N Dimethylglycine + H2O + NAD+ <=> Formaldehyde + H + Nicotinamide adenine dinucleotide reduced + Sarcosine | cytosol | - | gbcA and gbcB | -
sarcosine oxidase tetrahydrofolate dependent | O2 + Sarcosine + 5 6 7 8 Tetrahydrofolate => Glycine + Hydrogen_peroxide + 5 10 Methylenetetrahydrofolate | cytosol | - | soxB and soxD and soxA and soxG | -
choline sulphatase | Choline_sulfate + H2O => Choline + H + Sulfate | cytosol | 3.1.6.6 | betC | -
Creatinase | Creatine + H2O => Sarcosine + Urea | cytosol | - | creA | -
carnitine 3 dehydrogenase | L_Carnitine + NAD+ => 3_dehydrocarnitine + H + Nicotinamide adenine dinucleotide reduced | cytosol | - | lcdH | -
3 oxoacid CoA transferase Succinyl CoA dehydrocarnitine | 3_dehydrocarnitine + Succinyl_CoA => 3 dehydrocarnitine coenzyme A + Succinate | cytosol | - | atoA and atoB | -
Glycine betaine CoA C acetyltransferase | Coenzyme_A + 3 dehydrocarnitine coenzyme A <=> Acetyl_CoA + glycine betaine coenzyme A | cytosol | - | fadA or yqeF or PP_0303 | -
Glycine betaine CoA thioesterase | glycine betaine coenzyme A + H2O => Coenzyme_A + Glycine_betaine + H | cytosol | - | PP_0301 | -
Creatinine iminohydrolase | Creatinine + H2O + H => N_Methylhydantoin + Ammonium | cytosol | - | codA | -
N methylhydantoinase ATP hydrolysing | ATP + 2 H2O + N_Methylhydantoin => N_Carbamoylsarcosine + ADP + 2 H + Phosphate | cytosol | - | oplA and oplB | -
N carbamoylsarcosine amidohydrolase | N_Carbamoylsarcosine + H2O + 2 H => CO2 + Ammonium + Sarcosine | cytosol | - | nicF | -
1 4 diguanidinobutane amidinohydrolase | 1 4 Diguanidinobutane + H2O => Agmatine + Urea | cytosol | - | - | -
guanidinoacetase | Guanidinoacetate + H2O => Glycine + Urea | cytosol | - | - | -
guanidinovalerate amidinohydrolase | delta Guanidinovaleric acid + H2O => 5_Aminopentanoate + Urea | cytosol | - | - | -
Putrescine Transaminase pyruvate | Putrescine + Pyruvate => 4_Aminobutanal + L_Alanine | cytosol | - | spuC-II or spuC-I | -
gamma glutamyl delta amino valeric acid hydrolase | gamma glutamyl gamma delta Aminovalerate acid + H2O => 5_Aminopentanoate + L_Glutamate | cytosol | - | PP_3598 or PP_5298 or spuA or PP_1842 | -
gamma glutamyl cadaverine synthase | 1 5 Diaminopentane + ATP + L_Glutamate => ADP + gamma glutamyl cadaverine synthase + H + Phosphate | cytosol | - | PP_3148 or spuI or PP_4399 or puuA-I or puuA-II or spuB or PP_4547 | -
gamma glutamyl cadaverine oxidase | gamma glutamyl cadaverine synthase + H2O + O2 => gamma glutamyl delta Aminopentanal + Hydrogen_peroxide + Ammonium | cytosol | - | puuB or PP_4548 or PP_3146 or PP_5273 or PP_4020 | -
gamma glutamyl delta aminovalerate dehydrogenase | gamma glutamyl delta Aminopentanal + H2O + NAD+ <=> gamma glutamyl gamma delta Aminovalerate acid + 2 H + Nicotinamide adenine dinucleotide reduced | cytosol | - | kauB | -
gamma glutamyl diaminopropane synthase | 1 3 Diaminopropane + ATP + L_Glutamate => ADP + gamma glutamyl diaminopropane + H + Phosphate | cytosol | - | PP_4547 or PP_3148 or spuI or spuB or puuA-II or puuA-I or PP_4399 | -
gamma glutamyl diaminopropane oxidase | gamma glutamyl diaminopropane + H2O + O2 => gamma glutamyl beta Aminopropion aldehyde + Hydrogen_peroxide + Ammonium | cytosol | - | PP_4548 | -
gamma glutamyl beta aminopropionate dehydrogenase | gamma glutamyl beta Aminopropion aldehyde + H2O + NAD+ <=> gamma glutamyl gamma beta Aminopropionate + 2 H + Nicotinamide adenine dinucleotide reduced | cytosol | - | kauB | -
gamma glutamyl beta aminopropionic acid hydrolase | gamma glutamyl gamma beta Aminopropionate + H2O => beta_Alanine + L_Glutamate | cytosol | - | PP_3598 or spuA or PP_1842 or PP_5298 | -
gamma glutamyl spermidine synthase | ATP + L_Glutamate + Spermidine => ADP + gamma glutamyl spermidine + H + Phosphate | cytosol | - | PP_3148 | -
gamma glutamyl spermidine oxidase | gamma glutamyl spermidine + H2O + O2 => 1 3 Diaminopropane + gamma glutamyl gamma butyraldehyde + Hydrogen_peroxide | cytosol | - | PP_3146 or PP_4020 or PP_4548 or puuB or PP_5273 | -
gamma glutamyl gamma aminobutyric acid dehydrogenase | gamma glutamyl gamma butyraldehyde + H2O + NAD+ <=> gamma glutamyl gamma aminobutyric acid + 2 H + Nicotinamide adenine dinucleotide reduced | cytosol | - | kauB | -

Genes: betB, nicF, betC, creA, lcdH, codA, gbcA, gbcB, dgcA, dgcB, PP_3598, PP_5298, spuA, PP_1842, kauB, puuB, PP_4548, PP_3146, PP_5273, PP_4020, PP_3148, spuI, PP_4399, puuA-I, puuA-II, spuB, PP_4547, fadA, yqeF, PP_0303, PP_0301, oplA, oplB, atoA, atoB, spuC-II, spuC-I, soxB, soxD, soxA, soxG